One subsystem of BiGGr 562_13545, a genome-scale metabolic model of Escherichia coli (genome 562.13545): 22 reactions and 23 genes.
The model file names no subsystems; reactions are grouped by the subsystem or pathway that their identifiers have in BiGG, VMH, KEGG or MetaCyc, so a group may be only a fragment of its pathway.

- ATP(4-) + 2,3,2',3'-tetrakis(3-hydroxytetradecanoyl)-alpha-D-glucosaminyl-1,6-beta-D-glucosamine 1-phosphate(2-) => ADP(3-) + hydron + lipid IVA(4-) in the cytosol. Tetraacyldisaccharide 4'kinase (EC 2.7.1.130), encoded by NDEOHFAL_00936.
- ATP(4-) + D-glycero-beta-D-manno-heptose 1-phosphate(2-) + hydron => ADP-D-glycero-beta-D-manno-heptose(2-) + diphosphate(3-) in the cytosol. D-glycero-D-manno-hepose 1-phosphate adenyltransferase (EC 2.7.7.70), encoded by NDEOHFAL_03168.
- ADP-D-glycero-beta-D-manno-heptose(2-) => ADP-L-glycero-beta-D-manno-heptose(2-) in the cytosol. ADP-D-glycero-D-manno-heptose epimerase (EC 5.1.3.20), encoded by NDEOHFAL_03735.
- ADP-L-glycero-beta-D-manno-heptose(2-) + (Kdo)2-lipid A(6-) (E. coli) => ADP(3-) + hydron + heptosyl-(KDO)2-lipid A(6-) in the cytosol. heptosyltransferase I (LPS core synthesis) (EC 2.4), encoded by NDEOHFAL_03737.
- CMP-3-deoxy-beta-D-manno-octulosonate(2-) + lipid IVA(4-) => cytidine 5'-monophosphate(2-) + hydron + (KDO)-lipid IVA(5-) in the cytosol. 3-deoxy-D-manno-octulosonic acid transferase (EC 2.4.99.12), encoded by NDEOHFAL_03749.
- CMP-3-deoxy-beta-D-manno-octulosonate(2-) + (KDO)-lipid IVA(5-) => cytidine 5'-monophosphate(2-) + hydron + (KDO)2-lipid IVA(6-) in the cytosol. 3-deoxy-D-manno-octulosonic acid transferase (EC 2.4.99.13), encoded by NDEOHFAL_03749.
- sedoheptulose 7-phosphate(2-) => D-glycero-D-manno-heptose 7-phosphate(2-) in the cytosol. sedoheptulose 7-phosphate isomerase (EC 5.3.1.28), encoded by NDEOHFAL_00242.
- ATP(4-) + D-glycero-D-manno-heptose 7-phosphate(2-) => ADP(3-) + D-glycero-beta-D-manno-heptose 1,7-bisphosphate(4-) + hydron in the cytosol. D-glycero-D-manno-heptose 7-phosphate kinase, encoded by NDEOHFAL_03168.
- D-glycero-beta-D-manno-heptose 1,7-bisphosphate(4-) + H2O => D-glycero-beta-D-manno-heptose 1-phosphate(2-) + phosphate in the cytosol. D-glycero-D-manno-heptose 1,7-bisphosphate phosphatase, encoded by NDEOHFAL_00198.
- aldehydo-D-arabinose 5-phosphate(2-) + H2O + phosphonatoenolpyruvate => 3-deoxy-alpha-D-manno-2-octulosonate-8-phosphate(3-) + phosphate in the cytosol. 3-deoxy -D-manno-octulosonic -acid 8-phosphate synthase (EC 2.5.1.55), encoded by NDEOHFAL_01319.
- H2O + 3-deoxy-alpha-D-manno-2-octulosonate-8-phosphate(3-) => 3-deoxy-alpha-D-manno-oct-2-ulosonate + phosphate in the cytosol. 3-deoxy-manno-octulosonate-8-phosphatase (EC 3.1.3.45), encoded by NDEOHFAL_03305.
- CTP(4-) + 3-deoxy-alpha-D-manno-oct-2-ulosonate => CMP-3-deoxy-beta-D-manno-octulosonate(2-) + diphosphate(3-) in the cytosol. 3-deoxy-manno-octulosonate cytidylyltransferase (EC 2.7.7.38), encoded by NDEOHFAL_00939.
- H2O + UDP-3-O-[(3R)-3-hydroxytetradecanoyl]-N-acetylglucosamine(2-) => acetate + UDP-3-O-[(3R)-3-hydroxytetradecanoyl]-alpha-D-glucosamine(1-) in the cytosol. UDP-3-O-acetylglucosamine deacetylase (EC 3.5.1.108), encoded by NDEOHFAL_00095.
- ATP(4-) [cytosol] + H2O [cytosol] + (Kdo)2-lipid A(6-) (E. coli) [cytosol] => ADP(3-) [cytosol] + hydron [cytosol] + (Kdo)2-lipid A(6-) (E. coli) [periplasm] + phosphate [cytosol]. lipid A transport via ABC system (periplasm), encoded by NDEOHFAL_00935.
- ATP(4-) [cytosol] + H2O [cytosol] + (Kdo)2-lipid A(6-) (E. coli) [periplasm] => ADP(3-) [cytosol] + hydron [cytosol] + (Kdo)2-lipid A(6-) (E. coli) [extracellular space] + phosphate [cytosol]. lipid A transport via ABC system (periplasm to extracellular), encoded by NDEOHFAL_04415 and NDEOHFAL_04414 and NDEOHFAL_03306 and NDEOHFAL_03308 and NDEOHFAL_03307 and NDEOHFAL_00055 and NDEOHFAL_00660.
- alpha-D-FucNAc4-(1->4)-beta-D-ManNAcA-(1->4)-D-GlcNAc-undecaprenyl diphosphate(3-) [cytosol] => alpha-D-FucNAc4-(1->4)-beta-D-ManNAcA-(1->4)-D-GlcNAc-undecaprenyl diphosphate(3-) [periplasm]. enterobacterial common antigen transferase (flippase, cytoplasm to periplasm), encoded by NDEOHFAL_03926.
- NAD(1-) + UDP-alpha-D-glucuronate(3-) => CO2 + NADH(2-) + UDP-beta-L-threo-pentopyranos-4-ulose(2-) in the cytosol. UDP-glucuronate C-4'' decarboxylase (EC 1.1.1.305), encoded by NDEOHFAL_02345.
- L-glutamate(1-) + UDP-beta-L-threo-pentopyranos-4-ulose(2-) <=> 2-oxoglutarate(2-) + UDP-4-amino-4-deoxy-beta-L-arabinopyranose(1-) in the cytosol. UDP-4''-ketopentose:UDP-4-amino-4-deoxy-L-arabinose aminotransferase (EC 2.6.1.87), encoded by NDEOHFAL_02343.
- (6R)-10-formyltetrahydrofolate(2-) + UDP-4-amino-4-deoxy-beta-L-arabinopyranose(1-) => hydron + (6S)-5,6,7,8-tetrahydrofolate(2-) + UDP-4-deoxy-4-formamido-beta-L-arabinopyranose(2-) in the cytosol. UDP-L-Ara4N formyltransferase (EC 2.1.2.13), encoded by NDEOHFAL_02345.
- ditrans,polycis-undecaprenyl phosphate(2-) [periplasm] => ditrans,polycis-undecaprenyl phosphate(2-) [cytosol]. undecaprenyl phosphate transport (cytoplasm to periplasm), no gene assigned.
- ATP(4-) [cytosol] + H2O [cytosol] + (KDO)2-lipid IVA(6-) [periplasm] => ADP(3-) [cytosol] + hydron [cytosol] + (KDO)2-lipid IVA(6-) [extracellular space] + phosphate [cytosol]. KDO(2)-lipid IV A transport via ABC system (periplasm to extracellular), encoded by NDEOHFAL_04415 and NDEOHFAL_04414 and NDEOHFAL_03306 and NDEOHFAL_03308 and NDEOHFAL_03307 and NDEOHFAL_00055 and NDEOHFAL_00660.
- 3-hydroxybenzoyl-CoA(4-) + H2O => 3-hydroxybenzoic acid + coenzyme A(4-) in the cytosol. 3-hydroxybenzoyl-CoA thioesterase, encoded by NDEOHFAL_00615.

Subsystem: Lipopolysaccharide Biosynthesis / Recycling